One subsystem of Lactobacillus aviarius strain UMNLAv97 (Tjmoutinho/Lactobacillus), a genome-scale metabolic model of Ligilactobacillus aviarius: 3 reactions and 2 genes.
The model file names no subsystems; reactions are grouped by the subsystem or pathway that their identifiers have in BiGG, VMH, KEGG or MetaCyc, so a group may be only a fragment of its pathway.

- Tetrahydrofolate + S-Aminomethyldihydrolipoylprotein → NH3 + 5-10-Methylenetetrahydrofolate + Dihydrolipolprotein in the cytosol. S-aminomethyldihydrolipoylprotein:(6S)-tetrahydrofolate aminomethyltransferase (ammonia-forming) (EC 2.1.2.10), encoded by 1606__SBML_DOT@SBML_DOT__peg_._64.
- D-Serine → NH3 + Pyruvate in the cytosol. D-serine ammonia-lyase (EC 4.3.1.18), encoded by 1606__SBML_DOT@SBML_DOT__peg_._1238.
- Glycine + Acetaldehyde → L-Threonine in the cytosol. L-threonine acetaldehyde-lyase (glycine-forming) (EC 4.1.2.5), no gene assigned.

Subsystem: Glycine, serine and threonine metabolism